Exchange and demand reactions in Saccharomyces cerevisiae
Subsystem of Saccharomyces cerevisiae (baker's yeast) SEED model (ModelSEED/ProjectNotebooks), a genome-scale metabolic model of Saccharomyces cerevisiae. It holds 113 reactions.

Boundary reactions, extracellular, both ways: BIOT; Riboflavin; Urea; Uridine; Thiamin; Deoxyinosine; Na+; Sorbitol; L-Isoleucine; S-Adenosyl-L-methionine; L-Tyrosine; HYXN; Thymidine; L-Phenylalanine; Maltose; Deoxycytidine; Choline; Carnitine; octadecenoate; H2O; D-Glucose; Deoxyuridine; D-Arabinose; Fumarate; Myristic acid; L-Lactate; PAN; L-Methionine; Sulfate; Succinate; D-Fructose; Cytidine; L-Glutamate; 8-Amino-7-oxononanoate; D-Ribose; Uracil; Allantoate; Sucrose; D-Gulitol; L-Aspartate; Xanthosine; Acetate; Galactose; Ornithine; L-Valine; Melibiose; Phosphate; L-Threonine; Glycerol; NH3; 2-Oxoglutarate; L-Tryptophan; XAN; L-Lysine; Xylitol; Cytosine; L-Alanine; Thymine; Guanosine; D-Mannose; Adenine; L-Histidine; L-Serine; ocdca; Citrate; H+; octadecynoate; L-Cysteine; D-Glucosamine phosphate; GABA; Xylose; Deoxyadenosine; L-Leucine; TTP; L-Proline; Spermine; Nicotinamide ribonucleotide; O2; Glycine; Palmitate; L-Lyxitol; L-Arginine; hexadecenoate; L-Inositol; S-Methyl-L-methionine; CO2; L-Sorbose; Adenosine 3-5-bisphosphate; K+; L-Asparagine; Peptide; Glycolaldehyde; Spermidine; Ergosterol; 5-Aminolevulinate; Ethanol; Zymosterol; Guanine; Adenosine; TRHL; Acetaldehyde; L-Malate; Deoxyguanosine; Formate; Pyruvate; L-Arabinose; (S)(+)-Allantoin_C4H6N4O3; Putrescine; 7-8-Diaminononanoate; Inosine; L-Glutamine; Oxidized glutathione.
Boundary reactions, cytosol, both ways: Biomass.